One subsystem of Lactobacillus plantarum strain FlyG9.2.5 (Tjmoutinho/Lactobacillus), a genome-scale metabolic model of Lactiplantibacillus plantarum: 10 reactions and 9 genes.
The model file names no subsystems; reactions are grouped by the subsystem or pathway that their identifiers have in BiGG, VMH, KEGG or MetaCyc, so a group may be only a fragment of its pathway.

1. 2-amino-4-hydroxy-6-(D-erythro-1,2,3-trihydroxypropyl)-7,8-dihydropteridine glycolaldehyde-lyase, EC 4.1.2.25
   Dihydroneopterin <-> Glycolaldehyde + 6-hydroxymethyl dihydropterin  (cytosol)
   Genes: 1590_._611_._peg_._3415

2. ATP:2-amino-4-hydroxy-6-hydroxymethyl-7,8-dihydropteridine 6'-pyrophosphotransferase, EC 2.7.6.3
   ATP + 6-hydroxymethyl dihydropterin <-> AMP + H+ + 2-Amino-4-hydroxy-6-hydroxymethyl-7-8-dihydropteridinediphosphate  (cytosol)
   Genes: 1590_._611_._peg_._3414

3. 2-amino-4-hydroxy-6-hydroxymethyl-7,8-dihydropteridine-diphosphate:4-aminobenzoate 2-amino-4-hydroxydihydropteridine-6-methenyltransferase, EC 2.5.1.15
   ABEE + 2-Amino-4-hydroxy-6-hydroxymethyl-7-8-dihydropteridinediphosphate -> PPi + H+ + Dihydropteroate  (cytosol)
   Genes: 1590_._611_._peg_._3410 or 1590_._611_._peg_._2319

4. 2-amino-4-hydroxy-6-hydroxymethyl-7,8-dihydropteridine:4-aminobenzoate 2-amino-4-hydroxydihydropteridine-6-methenyltransferase, EC 2.5.1.15
   ABEE + 6-hydroxymethyl dihydropterin <-> H2O + Dihydropteroate  (cytosol)
   Genes: 1590_._611_._peg_._3410 or 1590_._611_._peg_._2319

5. 7,8-dihydropteroate:L-glutamate ligase (ADP-forming), EC 6.3.2.12, 6.3.2.17
   ATP + L-Glutamate + Dihydropteroate -> ADP + Phosphate + H+ + Dihydrofolate  (cytosol)
   Genes: (1590_._611_._peg_._3412 or 1590_._611_._peg_._707) and (1590_._611_._peg_._3412 or 1590_._611_._peg_._707)

6. GTP 8,9-hydrolase, EC 3.5.4.16
   H2O + GTP -> Formamidopyrimidine nucleoside triphosphate  (cytosol)
   Genes: 1590_._611_._peg_._3413 or (1590_._611_._peg_._2508 or 1590_._611_._peg_._2509)

7. formamidopyrimidine nucleoside triphosphate amidohydrolase, EC 3.5.4.16
   H2O + Formamidopyrimidine nucleoside triphosphate <-> Formate + H+ + 2,5-Diaminopyrimidine nucleoside triphosphate  (cytosol)
   Genes: 1590_._611_._peg_._3413 or (1590_._611_._peg_._2508 or 1590_._611_._peg_._2509)

8. 2,5-Diaminopyrimidine nucleoside triphosphate mutase, EC 3.5.4.16
   2,5-Diaminopyrimidine nucleoside triphosphate <-> 2,5-Diamino-6-(5'-triphosphoryl-3',4'-trihydroxy-2'-oxopentyl)- amino-4-oxopyrimidine  (cytosol)
   Genes: 1590_._611_._peg_._3413 or (1590_._611_._peg_._2508 or 1590_._611_._peg_._2509)

9. 2-Amino-4-hydroxy-6-(erythro-1,2,3-trihydroxypropyl) dihydropteridine triphosphate hydrolase, EC 3.5.4.16
   2,5-Diamino-6-(5'-triphosphoryl-3',4'-trihydroxy-2'-oxopentyl)- amino-4-oxopyrimidine -> H2O + 7,8-Dihydroneopterin 3'-triphosphate  (cytosol)
   Genes: 1590_._611_._peg_._3413 or (1590_._611_._peg_._2508 or 1590_._611_._peg_._2509)

10. Tetrahydrofolate:L-glutamate gamma-ligase (ADP-forming), EC 6.3.2.17
   ATP + L-Glutamate + Tetrahydrofolate -> ADP + Phosphate + H+ + THF-L-glutamate  (cytosol)
   Genes: (1590_._611_._peg_._3412 or 1590_._611_._peg_._707) and (1590_._611_._peg_._3412 or 1590_._611_._peg_._707)

Genes: 1590_._611_._peg_._3410, 1590_._611_._peg_._2319, 1590_._611_._peg_._3415, 1590_._611_._peg_._3413, 1590_._611_._peg_._2508, 1590_._611_._peg_._2509, 1590_._611_._peg_._3414, 1590_._611_._peg_._3412, 1590_._611_._peg_._707

Subsystem: Folate biosynthesis